One subsystem of AGORA2 Staphylococcus aureus M1277, a genome-scale metabolic model of Staphylococcus aureus M1277, version 2.01: 10 reactions and 9 genes.

reaction | equation | compartment | EC | gene rule | PMID
5aizc decarboxylase | 5-amino-1-(5-phospho-D-ribosyl)imidazole-4-carboxylate + proton → 5-amino-1-(5-phospho-D-ribosyl)imidazole + Carbon dioxide | cytosol | 4.1.1.21 | (U7K_RS06650 and U7K_RS06655) or U7K_RS06655 or U7K_RS06650 | -
adenosine hydrolase | Adenosine + Water → Adenine + D-ribose | cytosol | 3.2.2.8 | U7K_RS16145 | -
Purine-Nucleoside Phosphorylase (Deoxyadenosine) | 2-deoxyadenosine + hydrogenphosphate ⇌ 2-Deoxy-D-ribose 1-phosphate + Adenine | cytosol | 2.4.2.1 | U7K_RS12185 or U7K_RS15620 | -
Purine-Nucleoside Phosphorylase (Deoxyguanosine) | Deoxyguanosine + hydrogenphosphate ⇌ 2-Deoxy-D-ribose 1-phosphate + Guanine | cytosol | 2.4.2.1, 2.4.2.4 | U7K_RS12185 or U7K_RS15620 | -
Purine-Nucleoside Phosphorylase (Deoxyinosine) | Deoxyinosine + hydrogenphosphate ⇌ 2-Deoxy-D-ribose 1-phosphate + Hypoxanthine | cytosol | 2.4.2.1, 2.4.2.4 | U7K_RS12185 or U7K_RS15620 | -
Purine-Nucleoside Phosphorylase (Inosine) | Inosine + hydrogenphosphate ⇌ Hypoxanthine + alpha-D-Ribose 1-phosphate | cytosol | 2.4.2.1, 2.4.2.15 | U7K_RS12185 or U7K_RS15620 | -
Purine-Nucleoside Phosphorylase (Guanosine) | Guanosine + hydrogenphosphate ⇌ Guanine + alpha-D-Ribose 1-phosphate | cytosol | 2.4.2.1, 2.4.2.15 | U7K_RS12185 or U7K_RS15620 | -
5-Nucleotidase (IMP) | Water + IMP → Inosine + hydrogenphosphate | cytosol | 3.1.3.5, 3.1.3.99 | U7K_RS15130 | -
xanthine phosphoribosyltransferase | 5-Phospho-alpha-D-ribose 1-diphosphate + Xanthine → Diphosphate + Xanthosine 5-phosphate | cytosol | 2.4.2.22, 2.4.2.8 | 1158483.3.2549.peg | -
Xanthine phosphoribosyltransferase, reversible | Diphosphate + Xanthosine 5-phosphate ⇌ 5-Phospho-alpha-D-ribose 1-diphosphate + Xanthine | cytosol | 2.4.2.22, 2.4.2.8 | U7K_RS17320 or U7K_RS16840 | -

Subsystem: Purine catabolism